One subsystem of filtered-Reactions.tbl (DriesClose/Validation-PaRMMoSaHN), a genome-scale metabolic model of an organism or community that the file does not name: 15 reactions and 3 genes.

1. Androsterone:NAD+ oxidoreductase, EC 1.1.1.213
   NAD + Androsterone <=> H+ + NADH + Androstanedione  (cytosol)
   Genes: KDHFCO_01455

2. Androsterone:NADP+ oxidoreductase, EC 1.1.1.213
   NADP + Androsterone <=> H+ + NADPH + Androstanedione  (cytosol)
   Genes: KDHFCO_01455

3. 3alpha,7alpha,12alpha-trihydroxy-5beta-cholanoyl-CoA:propanoyl-CoA C-acyltransferase, EC 2.3.1.176, 2.3.1.154
   Propionyl-CoA + Choloyl-CoA <=> CoA + 3alpha,7alpha,12alpha-Trihydroxy-5beta-24-oxocholestanoyl-CoA  (cytosol)
   Genes: KDHFCO_10185

4. 3alpha,7alpha,24-trihydroxy-5beta-cholestanoyl-CoA hydro-lyase [3alpha,7alpha-dihydroxy-5beta-cholest-24-enoyl-CoA-forming], EC 4.2.1.107
   H2O + 3alpha,7alpha-Dihydroxy-5beta-cholest-24-enoyl-CoA <=> 3alpha,7alpha,24-Trihydroxy-5beta-cholestanoyl-CoA  (cytosol)
   Genes: KDHFCO_09250

5. (24R,25R)-3alpha,7alpha,12alpha,24-tetrahydroxy-5beta-cholestanoyl-CoA hydro-lyase, EC 4.2.1.107
   3alpha,7alpha,12alpha,24-Tetrahydroxy-5beta-cholestanoyl-CoA <=> H2O + 3alpha,7alpha,12alpha-Trihydroxy-5beta-cholest-24-enoyl-CoA  (cytosol)
   Genes: KDHFCO_09250

6. (24R,25R)-3alpha,7alpha,12alpha,24-tetrahydroxy-5beta-cholestanoyl-CoA hydro-lyase, EC 4.2.1.107
   (24R,25R)-3alpha,7alpha,12alpha,24-Tetrahydroxy-5beta-cholestan-26- oyl-CoA <=> H2O + 3alpha,7alpha,12alpha-Trihydroxy-5beta-cholest-24-enoyl-CoA  (cytosol)
   Genes: KDHFCO_09250

7. 3alpha,7alpha-Dihydroxy-5beta-cholestane:NAD+ oxidoreductase (B-specific), EC 1.1.1.213
   NAD + 5beta-Cholestane-3alpha,7alpha-diol <=> H+ + NADH + 7alpha-Hydroxy-5beta-cholestan-3-one  (cytosol)
   Genes: KDHFCO_01455

8. 3alpha,7alpha-Dihydroxy-5beta-cholestane:NADP+ oxidoreductase (B-specific), EC 1.1.1.213
   NADP + 5beta-Cholestane-3alpha,7alpha-diol <=> H+ + NADPH + 7alpha-Hydroxy-5beta-cholestan-3-one  (cytosol)
   Genes: KDHFCO_01455

9. 3alpha,7alpha,12alpha-Trihydroxy-5beta-cholestane:NAD+ oxidoreductase (B-specific), EC 1.1.1.213
   NAD + 3alpha,7alpha,12alpha-Trihydroxycoprostane <=> H+ + NADH + 7alpha,12alpha-Dihydroxy-5beta-cholestan-3-one  (cytosol)
   Genes: KDHFCO_01455

10. 3alpha,7alpha,12alpha-Trihydroxy-5beta-cholestane:NADP+ oxidoreductase (B-specific), EC 1.1.1.213
   NADP + 3alpha,7alpha,12alpha-Trihydroxycoprostane <=> H+ + NADPH + 7alpha,12alpha-Dihydroxy-5beta-cholestan-3-one  (cytosol)
   Genes: KDHFCO_01455

11. 4,8,12-Trimethyltridecanoyl-CoA:propanoyl-CoA C2-4,8,12-trimethyltridecanoyltransferase, EC 2.3.1.176, 2.3.1.154
   Propionyl-CoA + 4,8,12-Trimethyltridecanoyl-CoA <=> CoA + 3-Oxopristanoyl-CoA  (cytosol)
   Genes: KDHFCO_10185

12. 3alpha-hydroxy-5alpha-pregnan-20-one:NADP+ 3-oxidoreductase(A-specific), EC 1.1.1.213
   H+ + NADPH + 5alpha-Pregnane-3,20-dione <=> NADP + 3-alpha-OH DHP  (cytosol)
   Genes: KDHFCO_01455

13. Propanoyl-CoA:acetyl-CoA C-acyltransferase, EC 2.3.1.176, 2.3.1.154
   Propionyl-CoA + Chenodeoxycholoyl-CoA <=> CoA + 3alpha,7alpha-Dihydroxy-5beta-24-oxocholestanoyl-CoA  (cytosol)
   Genes: KDHFCO_10185

14. 3alpha,21-dihydroxy-5alpha-pregnan-20-one:NADP+ 3-oxidoreductase(A-specific), EC 1.1.1.213
   H+ + NADPH + Allopregnane-21-ol-3,20-dione <=> NADP + 5-alpha-THDOC  (cytosol)
   Genes: KDHFCO_01455

15. 5alpha-pregnane-3alpha,20alpha-diol:NADP+ oxidoreductase(A-specific), EC 1.1.1.213
   H+ + NADPH + Allopregnan-20alpha-ol-3-one <=> NADP + Allopregnane-3alpha,20alpha-diol  (cytosol)
   Genes: KDHFCO_01455

Genes: KDHFCO_01455, KDHFCO_10185, KDHFCO_09250

Subsystem: bile acid biosynthesis, neutral pathway